One subsystem of AGORA 1.03 Clostridium glycolicum ATCC 14880 = DSM 1288, a genome-scale metabolic model of Clostridium glycolicum ATCC 14880 = DSM 1288: 29 reactions and 26 genes.

reaction | equation | compartment | EC | gene rule | PMID
4-amino-4-deoxychorismate synthase | chorismate + L-glutamine → 4-amino-4-deoxychorismate + L-glutamate(1-) | cytosol | 2.6.1.85 | 1121315.3.peg.2449 or 1121315.3.peg.2450 | -
4-aminobenzoate synthase | 4-amino-4-deoxychorismate → 4-Aminobenzoate + H+ + pyruvate | cytosol | 4.1.3.38 | 1121315.3.peg.2449 or 1121315.3.peg.2450 | -
dihydropteroate synthase | 2-Amino-4-hydroxy-6-hydroxymethyl-7,8-dihydropteridine + 4-Aminobenzoate → Dihydropteroate + H2O | cytosol | - | g.207085.CDS.641 | -
dihydrofolate synthase | ATP + Dihydropteroate + L-glutamate(1-) → ADP + 7,8-Dihydrofolate + H+ + phosphate | cytosol | 6.3.2.12, 6.3.2.17 | 1121315.3.peg.1559 | -
dihydrofolate reductase | 7,8-Dihydrofolate + NADP+ ⇌ Folate + NADPH | cytosol | - | g.207085.CDS.955 | -
Dihydrofolate Reductase | 7,8-Dihydrofolate + H+ + NADPH ⇌ NADP+ + 5,6,7,8-Tetrahydrofolate | cytosol | 1.5.1.3 | 1121315.3.peg.2664 | -
Folylpolyglutamate Synthetase | ATP + 4 L-glutamate(1-) + 5,6,7,8-Tetrahydrofolate → pentaglutamyl folate (THF) + ADP + 3 H2O + H+ + phosphate | cytosol | - | 1121315.3.peg.1559 | -
TetrahydrofolateL-glutamate gamma-ligase (ADP-forming) | ATP + L-glutamate(1-) + 5,6,7,8-Tetrahydrofolate → ADP + H+ + phosphate + Tetrahydrofolyl-[Glu](2) | cytosol | 6.3.2.17 | g.207085.CDS.3013 and g.207085.CDS.3013 | -
Formate-Tetrahydrofolate Ligase | ATP + Formate + 5,6,7,8-Tetrahydrofolate → 10-Formyltetrahydrofolate + ADP + phosphate | cytosol | - | g.207085.CDS.3877 or g.207085.CDS.3783 | -
Folylpolyglutamate Synthetase (10Fthf) | 10-Formyltetrahydrofolate + ATP + 4 L-glutamate(1-) → 10-formyltetrahydrofolate-[Glu](5) + ADP + 3 H2O + H+ + phosphate | cytosol | - | g.207085.CDS.3013 and g.207085.CDS.3013 | -
Methenyltetrahydrofolate Cyclohydrolase | H2O + 5,10-Methenyltetrahydrofolate ⇌ 10-Formyltetrahydrofolate + H+ | cytosol | 1.5.1.15, 3.5.4.9 | (g.207085.CDS.3783 or g.207085.CDS.3877) or ((g.207085.CDS.2944 or g.207085.CDS.3515) and (g.207085.CDS.2944 or g.207085.CDS.3515)) | -
Glutamate formiminotransferase (EC 2.1.2.5) @ Glutamate formyltransferase | 5-Formiminotetrahydrofolate + L-glutamate(1-) ⇌ N-Formimidoyl-L-glutamate + H+ + 5,6,7,8-Tetrahydrofolate | cytosol | - | g.207085.CDS.2928 or g.207085.CDS.2755 | -
Glycine Cleavage System | Glycine + NAD+ + 5,6,7,8-Tetrahydrofolate → CO2 + 5,10-Methylenetetrahydrofolate + NADH + Ammonium | cytosol | 1.4.4.2, 1.8.1.4, 2.1.2.10 | g.207085.CDS.3628 | -
methylenetetrahydrofolate reductase NADPH2 | 5-Methyltetrahydrofolate + NADP+ ⇌ 2 H+ + 5,10-Methylenetetrahydrofolate + NADPH | cytosol | - | g.207085.CDS.60 or g.207085.CDS.2978 | -
Methylenetetrahydrofolate Dehydrogenase (NADP) | 5,10-Methylenetetrahydrofolate + NADP+ ⇌ 5,10-Methenyltetrahydrofolate + NADPH | cytosol | 1.5.1.5 | (g.207085.CDS.2944 or g.207085.CDS.3515) and (g.207085.CDS.3515 or g.207085.CDS.2944) | -
aminomethyltransferase | 5-formyltetrahydrofolate(2-) + H+ ⇌ H2O + 5,10-Methenyltetrahydrofolate | cytosol | - | g.207085.CDS.3628 | -
Formiminotetrahydrofolate Cyclodeaminase (Ec 4.3.1.4) | 5-Formiminotetrahydrofolate + 2 H+ ⇌ 5,10-Methenyltetrahydrofolate + Ammonium | cytosol | - | g.207085.CDS.3536 or g.207085.CDS.2080 | -
5-Methyltetrahydrofolate:NAD+ Oxidoreductase / Ec:1.5.1.20 | 5-Methyltetrahydrofolate + NAD+ ⇌ 2 H+ + 5,10-Methylenetetrahydrofolate + NADH | cytosol | - | g.207085.CDS.2978 or g.207085.CDS.60 | -
dihydropteroate synthase | 4-Aminobenzoate + 6-hydroxymethyl-dihydropterin pyrophosphate → Dihydropteroate + Diphosphate | cytosol | 2.5.1.15 | 1121315.3.peg.3574 | -
dihydropteroate synthase | 2-Amino-4-hydroxy-6-hydroxymethyl-7,8-dihydropteridine diphosphate + 4-Aminobenzoate → Dihydropteroate + Diphosphate | cytosol | 2.5.1.15 | g.207085.CDS.641 | -
dihydroneopterin aldolase | Dihydroneopterin → 2-Amino-4-hydroxy-6-hydroxymethyl-7,8-dihydropteridine + glycolaldehyde | cytosol | - | g.207085.CDS.505 | -
2-amino-4-hydroxy-6-hydroxymethyldihydropteridine diphosphokinase | 2-Amino-4-hydroxy-6-hydroxymethyl-7,8-dihydropteridine + ATP → 2-Amino-4-hydroxy-6-hydroxymethyl-7,8-dihydropteridine diphosphate + AMP + H+ | cytosol | - | g.207085.CDS.764 | -
dihydroneopterin aldolase | Dihydroneopterin → 6-hydroxymethyl dihydropterin + glycolaldehyde | cytosol | - | 1121315.3.peg.3575 | -
6-hydroxymethyl-dihydropterin pyrophosphokinase | 6-hydroxymethyl dihydropterin + ATP → 6-hydroxymethyl-dihydropterin pyrophosphate + AMP + H+ | cytosol | 2.7.6.3 | 1121315.3.peg.3576 | -
5-Formethyltetrahydrofolate Cyclo-Ligase | 5-formyltetrahydrofolate(2-) + ATP → ADP + 5,10-Methenyltetrahydrofolate + phosphate | cytosol | 6.3.3.2 | g.207085.CDS.3684 | -
GTP 7, 8-8, 9-Dihydrolase | GTP + H2O → Formamidopyrimidine nucleoside triphosphate | cytosol | 3.5.4.16 | g.207085.CDS.284 or g.207085.CDS.2027 | -
Formamidopyrimidine Nucleoside Triphosphate 7, 8-8, 9-Dihydrolase | Formamidopyrimidine nucleoside triphosphate + H2O → 2,5-Diaminopyrimidine nucleoside triphosphate + Formate + H+ | cytosol | 3.5.4.16 | g.207085.CDS.284 or g.207085.CDS.2027 | -
GTP 7, 8-8, 9-Dihydrolase | 2,5-Diaminopyrimidine nucleoside triphosphate → 2,5-Diamino-6-(5-triphosphoryl-3,4-trihydroxy-2-oxopentyl)- amino-4-oxopyrimidine | cytosol | 3.5.4.16 | g.207085.CDS.284 or g.207085.CDS.2027 | -
2-Amino-4-Hydroxy-6- (Erythro-1, 2, 3-Trihydroxypropyl) Dihydropteridine Triphosphate 7, 8-8, 9-Dihydrolase | 7,8-dihydroneopterin 3-triphosphate(4-) + H2O → 2,5-Diamino-6-(5-triphosphoryl-3,4-trihydroxy-2-oxopentyl)- amino-4-oxopyrimidine | cytosol | 3.5.4.16 | g.207085.CDS.284 or g.207085.CDS.2027 | -

Genes: 1121315.3.peg.2449, 1121315.3.peg.2450, g.207085.CDS.955, 1121315.3.peg.2664, 1121315.3.peg.1559, g.207085.CDS.505, 1121315.3.peg.3575, g.207085.CDS.641, 1121315.3.peg.3574, g.207085.CDS.3628, g.207085.CDS.3536, g.207085.CDS.2080, g.207085.CDS.3013, g.207085.CDS.3684, g.207085.CDS.3877, g.207085.CDS.3783, g.207085.CDS.2928, g.207085.CDS.2755, g.207085.CDS.764, 1121315.3.peg.3576, g.207085.CDS.60, g.207085.CDS.2978, g.207085.CDS.2944, g.207085.CDS.3515, g.207085.CDS.284, g.207085.CDS.2027

Subsystem: Folate metabolism